# DNA replication - Haemophilus influenzae C486
KEGG pathway hic03030
Organism: Haemophilus influenzae C486 (Prokaryotes > Bacteria > other Gammaproteobacteria > Haemophilus)
The steps and any description are KEGG's general ones. This genome's genes are matched to them by orthology.
Class: Genetic Information Processing > Replication and repair

A complex network of interacting proteins and enzymes is required for DNA replication. Generally, DNA replication follows a multistep enzymatic pathway. At the DNA replication fork, a DNA helicase (DnaB or MCM complex) precedes the DNA synthetic machinery and unwinds the duplex parental DNA in cooperation with the SSB or RPA. On the leading strand, replication occurs continuously in a 5 to 3 direction, whereas on the lagging strand, DNA replication occurs discontinuously by synthesis and joining of short Okazaki fragments. In prokaryotes, the leading strand replication apparatus consists of a DNA polymerase (pol III core), a sliding clamp (beta), and a clamp loader (gamma delta complex). The DNA primase (DnaG) is needed to form RNA primers. Normally, during replication of the lagging-strand DNA template, an RNA primer is removed either by an RNase H or by the 5 to 3 exonuclease activity of DNA pol I, and the DNA ligase joins the Okazaki fragments. In eukaryotes, three DNA polymerases (alpha, delta, and epsilon) have been identified. DNA primase forms a permanent complex with DNA polymerase alpha. PCNA and RFC function as a clamp and a clamp loader. FEN 1 and RNase H1 remove the RNA from the Okazaki fragments and DNA ligase I joins the DNA.

Genes
* ligA_2 (NTHIC486_01693): DNA ligase [K01972; EC 6.5.1.2]
* dnaB (NTHIC486_01133): Replicative DNA helicase [K02314; EC 5.6.2.3]
* dnaG (NTHIC486_00460): DNA primase [K02316; EC 2.7.7.101]
* polA (NTHIC486_00119): DNA polymerase I [K02335; EC 2.7.7.7]
* dnaE (NTHIC486_00243): DNA polymerase III subunit alpha [K02337; EC 2.7.7.7]
* dnaN (NTHIC486_01775): DNA polymerase III subunit beta [K02338; EC 2.7.7.7]
* holC (NTHIC486_01308): DNA polymerase III subunit chi [K02339; EC 2.7.7.7]
* holA (NTHIC486_00059): DNA polymerase III subunit delta [K02340; EC 2.7.7.7]
* holB (NTHIC486_00532): DNA polymerase III subunit delta' [K02341; EC 2.7.7.7]
* dnaQ (NTHIC486_00894): DNA polymerase III subunit epsilon [K02342; EC 2.7.7.7]
* dnaX (NTHIC486_01428): DNA polymerase III subunit tau [K02343; EC 2.7.7.7]
* holD (NTHIC486_01032): DNA polymerase III subunit psi [K02344; EC 2.7.7.7]
* ssb (NTHIC486_00744): single-strand DNA-binding protein [K03111]
* rnhA (NTHIC486_00893): Ribonuclease HI [K03469; EC 3.1.26.4]
* rnhB (NTHIC486_01733): Ribonuclease HII [K03470; EC 3.1.26.4]
